Cardiolipin Biosynthesis CL(14:0/14:0/22:5(4Z,7Z,10Z,13Z,16Z)/18:0) (SMP0199088)

Organism: Homo sapiens
Category: Metabolite Pathway / Metabolic

Description
Cardiolipin (CL) is an important component of the inner mitochondrial membrane where it constitutes about 20% of the total lipid composition. It is essential for the optimal function of numerous enzymes that are involved in mitochondrial energy metabolism (Wikipedia). Cardiolipin biosynthesis occurs mainly in the mitochondria, but there also exists an alternative synthesis route for CDP-diacylglycerol that takes place in the endoplasmic reticulum. This second route may supplement this pathway. All membrane-localized enzymes are coloured dark green in the image. First, dihydroxyacetone phosphate (or glycerone phosphate) from glycolysis is used by the cytosolic enzyme glycerol-3-phosphate dehydrogenase [NAD(+)] to synthesize sn-glycerol 3-phosphate. Second, the mitochondrial outer membrane enzyme glycerol-3-phosphate acyltransferase esterifies an acyl-group to the sn-1 position of sn-glycerol 3-phosphate to form 1-acyl-sn-glycerol 3-phosphate (lysophosphatidic acid or LPA). Third, the enzyme 1-acyl-sn-glycerol-3-phosphate acyltransferase converts LPA into phosphatidic acid (PA or 1,2-diacyl-sn-glycerol 3-phosphate) by esterifying an acyl-group to the sn-2 position of the glycerol backbone. PA is then transferred to the inner mitochondrial membrane to continue cardiolipin synthesis. Fourth, magnesium-dependent phosphatidate cytidylyltransferase catalyzes the conversion of PA into CDP-diacylglycerol. Fifth, CDP-diacylglycerol--glycerol-3-phosphate 3-phosphatidyltransferase synthesizes phosphatidylglycerophosphate (PGP). Sixth, phosphatidylglycerophosphatase and protein-tyrosine phosphatase dephosphorylates PGP to form phosphatidylglycerol (PG). Last, cardiolipin synthase catalyzes the synthesis of cardiolipin by transferring a phosphatidyl group from a second CDP-diacylglycerol to PG. It requires a divalent metal cation cofactor.

Reactions among these elements
1. Dihydroxyacetone phosphate + NADH => Glycerol 3-phosphate + NAD; catalyst: Glycerol-3-phosphate dehydrogenase [NAD(+)], cytoplasmic (GPD1)
2. CDP-DG(14:0/14:0) + Glycerol 3-phosphate => PGP(14:0/14:0) + Cytidine monophosphate; catalyst: CDP-diacylglycerol--glycerol-3-phosphate 3-phosphatidyltransferase, mitochondrial
3. Tetradecanoyl-CoA  + Glycerol 3-phosphate => Coenzyme A + LysoPA(14:0/0:0); catalyst: Glycerol-3-phosphate acyltransferase (GPAM), glycerol-3-phosphate acyltransferase
4. LysoPA(14:0/0:0) + Tetradecanoyl-CoA  => Coenzyme A + PA(14:0/14:0); catalyst: 1-Acyl-sn-glycerol-3-phosphate acyltransferase epsilon

Proteins
Glycerol-3-phosphate dehydrogenase [NAD(+)], cytoplasmic (GPD1, P21695); 1-Acyl-sn-glycerol-3-phosphate acyltransferase epsilon (AGPAT5, Q9NUQ2); Phosphatidate cytidylyltransferase 2 (CDS2, O95674); CDP-diacylglycerol--glycerol-3-phosphate 3-phosphatidyltransferase, mitochondrial (PGS1, Q32NB8); Phosphatidylglycerophosphatase and protein-tyrosine phosphatase 1 (PTPMT1, Q8WUK0); Cardiolipin synthase (CRLS1, Q9UJA2); Glycerol-3-phosphate acyltransferase

Genes in the diagram
GPAM

Metabolites
CDP-DG(14:0/14:0); CDP-DG(22:5(4Z,7Z,10Z,13Z,16Z)/18:0); Coenzyme A; Cytidine monophosphate; Cytidine triphosphate; Dihydroxyacetone phosphate; Glycerol 3-phosphate; Hydrogen Ion; LysoPA(14:0/0:0); NAD; NADH; PA(14:0/14:0); PG(16:0/16:0); PGP(14:0/14:0); Phosphate; Pyrophosphate; Tetradecanoyl-CoA ; Water

References
PMID 16678169, PMID 21173190, PMID 22409430, PMID 16460752, PMID 24549054, PMID 7772607, PMID 14702039, PMID 17974005